A KEGG organism pathway
Organism: Allosphingosinicella flava (Prokaryotes > Bacteria > Alphaproteobacteria > Allosphingosinicella)
Genes are placed on KEGG's reference pathway by orthology. The organism may not use every step.

[Reactions]
  Hydrogen sulfide => L-Cysteine. O-Acetyl-L-serine + Hydrogen sulfide <=> L-Cysteine + Acetate (R00897, EC 2.5.1.47). Catalysed by cysteine synthase: cysK (IC614_01980).

The pathway described above: Sulfur cycle - Allosphingosinicella flava
KEGG pathway sflv01320
Class: Pathway map

[Modules complete in this genome]
  Cysteine biosynthesis, serine => cysteine (M00021)
